1953021.0 (lanl/friendlyNets): glycine biosynthesis II
Organism: Selenomonadaceae bacterium UBA2829
3 reactions.
The model file names no subsystems; reactions are grouped by the subsystem or pathway that their identifiers have in BiGG, VMH, KEGG or MetaCyc, so a group may be only a fragment of its pathway.

- DIHYDROLIPOYL-GCVH + NAD → PROTEIN-LIPOYLLYSINE + NADH + H+ in the cytosol. RXN-8629 (EC 1.8.1.4), no gene assigned.
- Glycine + H+ + PROTEIN-LIPOYLLYSINE → CO2 + AMINOMETHYLDIHYDROLIPOYL-GCVH in the cytosol. glycine:H-protein-lipoyllysine oxidoreductase (decarboxylating, acceptor-amino-methylating) (EC 1.4.4.2), no gene assigned.
- AMINOMETHYLDIHYDROLIPOYL-GCVH + Tetrahydrofolate → NH3 + 5-10-Methylenetetrahydrofolate + DIHYDROLIPOYL-GCVH in the cytosol. [protein]-8-S-aminomethyldihydrolipoyllysine:tetrahydrofolate aminomethyltransferase (ammonia-forming) (EC 2.1.2.10), no gene assigned.